AGORA2 Escherichia coli KTE70: Fructose and mannose metabolism
Organism: Escherichia coli KTE70
31 reactions and 55 genes.

1. ATP:D-allose 6-phosphotransferase (A6PT)
   D-Allose + ATP <-> ADP + D-Allose 6-phosphate + H+  (cytosol)
   Genes: WP_000291312.1

2. alpha-D-mannosyl-3-phosphoglycerate phosphohydrolase (AMPGPH)
   2-(alpha-D-Mannosyl)-3-phosphoglycerate + H2O <-> H+ + 2(alpha-D-Mannosyl)-D-glycerate + phosphate  (cytosol)
   Genes: WP_000213425.1

3. D-Fructose 2-phosphate phosphatase (DF2PP)
   beta-D-Fructose 2-phosphate + H2O <-> D-Fructose + H+ + phosphate  (cytosol)
   Genes: WP_001298457.1

4. Hexokinase (D-Fructose:ATP) (HEX7), EC 2.7.1.1, 2.7.1.4
   ATP + D-Fructose -> ADP + D-Fructose 6-phosphate + H+  (cytosol)

5. ADP:D-fructose-6-phosphate 1-phosphotransferase (ADP1P)
   ADP + D-Fructose 6-phosphate <-> AMP + D-Fructose 1,6-bisphosphate + H+  (cytosol)
   Genes: WP_001572147.1 or A1UC_RS07940 or WP_001361088.1

6. mannitol-1-phosphate 5-dehydrogenase (M1PD), EC 1.1.1.17
   D-Mannitol 1-phosphate + NAD+ <-> D-Fructose 6-phosphate + H+ + NADH  (cytosol)
   Genes: (A1UC_RS09385 or WP_000645420.1 or A1UC_RS08765) or (WP_000645420.1 or A1UC_RS09385 or A1UC_RS08765)

7. Mannose-6-Phosphate Isomerase (MAN6PI), EC 5.3.1.8
   D-Mannose 6-phosphate <-> D-Fructose 6-phosphate  (cytosol)
   Genes: WP_001170681.1 or A1UC_RS00395 or A1UC_RS03175

8. sorbitol-6-phosphate dehydrogenase (SBTPD), EC 1.1.1.140
   NAD+ + D-Sorbitol 6-phosphate <-> D-Fructose 6-phosphate + H+ + NADH  (cytosol)
   Genes: (A1UC_RS06525 or WP_001195407.1 or A1UC_RS13760) or (WP_001195407.1 or A1UC_RS06525 or A1UC_RS13760)

9. Ketohexokinase (KHK), EC 2.7.1.3
   ATP + D-Fructose -> ADP + D-Fructose 1-phosphate + H+  (cytosol)
   Genes: A1UC_RS06775

10. D-Fructose 1-Phosphate D-Glyceraldehyde-3-Phosphate-Lyase (FBA2), EC 4.1.2.13
   D-Fructose 1-phosphate <-> Dihydroxyacetone phosphate + D-Glyceraldehyde  (cytosol)
   Genes: A1UC_RS12680 or WP_000440772.1

11. L-fuculose 1-phosphate aldolase (FCLPA), EC 4.1.2.17
   L-Fuculose 1-phosphate <-> Dihydroxyacetone phosphate + (S)-lactaldehyde  (cytosol)
   Genes: A1UC_RS13250 or A1UC_RS11200

12. Rhamnulose-1-phosphate aldolase (RMPA), EC 4.1.2.19
   L-Rhamnulose 1-phosphate <-> Dihydroxyacetone phosphate + (S)-lactaldehyde  (cytosol)
   Genes: A1UC_RS07130 or WP_001179728.1

13. Triokinase (TRIOK), EC 2.7.1.28
   ATP + D-Glyceraldehyde -> ADP + Glyceraldehyde 3-phosphate + H+  (cytosol)
   Genes: A1UC_RS22200 or WP_001330611.1

14. xylose isomerase (XYLI2), EC 5.3.1.5
   D-glucose <-> D-Fructose  (cytosol)
   Genes: (A1UC_RS08950 or WP_001149592.1) or (WP_000789981.1 or A1UC_RS06495)

15. ATP:erythritol 4-phosphotransferase (ETLPT)
   ATP + Erythritol <-> ADP + D-Erythritol 4-phosphate  (cytosol)
   Genes: WP_000136788.1 or A1UC_RS07015

16. Fructose-2, 6-Bisphosphate 2-Phosphatase (FBP26), EC 3.1.3.46
   beta-D-fructofuranose 2,6-bisphosphate(4-) + H2O -> D-Fructose 6-phosphate + phosphate  (cytosol)
   Genes: A1UC_RS06930 or A1UC_RS22370

17. L-fucose isomerase (FCI), EC 5.3.1.25
   L-fucose <-> L-fuculose  (cytosol)
   Genes: A1UC_RS13240 or WP_000724153.1

18. L-fuculokinase (FCLK), EC 2.7.1.51
   ATP + L-fuculose -> ADP + L-Fuculose 1-phosphate + H+  (cytosol)
   Genes: (WP_001571829.1 or A1UC_RS13235) or WP_001171681.1

19. Fucokinase (FK), EC 2.7.1.52
   ATP + L-fucose -> ADP + L-Fucose 1-phosphate + H+  (cytosol)
   Genes: WP_000091263.1 or A1UC_RS16245

20. Hexokinase (D-Mannose:ATP) (HEX4), EC 2.7.1.1, 2.7.1.7
   ATP + D-Mannose -> ADP + H+ + D-Mannose 6-phosphate  (cytosol)

21. Phosphomannomutase (PMANM), EC 5.4.2.8
   D-Mannose 1-phosphate <-> D-Mannose 6-phosphate  (cytosol)
   Genes: A1UC_RS00400

22. mannose-1-phosphate guanylyltransferase (MAN1PT), EC 2.7.7.13
   GTP + H+ + D-Mannose 1-phosphate -> GDP-alpha-D-mannose(2-) + Diphosphate  (cytosol)
   Genes: WP_001538019.1 or WP_001538019.1

23. GDP-D-Mannose Dehydratase (GMAND), EC 4.2.1.47
   GDP-alpha-D-mannose(2-) -> GDP-4-dehydro-6-deoxy-alpha-D-mannose(2-) + H2O  (cytosol)
   Genes: WP_000048190.1 or A1UC_RS00375

24. GDP-L-Fucose Synthase (GFUCS), EC 1.1.1.271
   GDP-4-dehydro-6-deoxy-alpha-D-mannose(2-) + H+ + NADPH -> GDP-L-fucose(2-) + NADP+  (cytosol)
   Genes: A1UC_RS00380

25. Mannose-1-Phosphate Guanylyltransferase (GDP) (MAN1PT2), EC 2.7.7.22
   GDP + H+ + D-Mannose 1-phosphate -> GDP-alpha-D-mannose(2-) + phosphate  (cytosol)
   Genes: A1UC_RS00395 or A1UC_RS00395

26. Alpha-galactosidase (EC 3.2.1.22) (MANA4)
   H2O + mannotriose (beta-1,4) <-> D-Galactose + Melibiose  (cytosol)
   Genes: A1UC_RS06000

27. mannitol 1 phosphatase (MNLP)
   H2O + D-Mannitol 1-phosphate -> D-Mannitol + phosphate  (cytosol)
   Genes: A1UC_RS16985

28. L-rhamnose isomerase (RMI), EC 5.3.1.14
   L-Rhamnose <-> L-Rhamnulose  (cytosol)
   Genes: (WP_001330206.1 or A1UC_RS07125) or (WP_001330206.1 or A1UC_RS07125)

29. rhamnulokinase (RMK), EC 2.7.1.5
   ATP + L-Rhamnulose -> ADP + H+ + L-Rhamnulose 1-phosphate  (cytosol)
   Genes: A1UC_RS07120 or WP_001572154.1

30. salicylaldehyde:NAD+ oxidoreductase (SCALDOR)
   H2O + NAD+ + Salicylaldehyde <-> 2 H+ + NADH + Salicylic acid, o-Hydroxybenzoic acid  (cytosol)
   Genes: WP_001289165.1 or A1UC_RS09750 or WP_000799956.1

31. L-sorbose 1-phosphate reductase (SRBL1PR), EC 1.1.1.-
   NADPH + L-Sorbose 1-phosphate <-> NADP+ + D-Sorbitol 6-phosphate  (cytosol)
   Genes: WP_000858564.1 or A1UC_RS06550

Genes: WP_000291312.1, WP_001572147.1, A1UC_RS07940, WP_001361088.1, WP_000213425.1, WP_001298457.1, WP_000136788.1, A1UC_RS07015, A1UC_RS12680, WP_000440772.1, A1UC_RS06930, A1UC_RS22370, A1UC_RS13240, WP_000724153.1, WP_001571829.1, A1UC_RS13235, WP_001171681.1, A1UC_RS13250, A1UC_RS11200, WP_000091263.1, A1UC_RS16245, A1UC_RS00380, WP_000048190.1, A1UC_RS00375, A1UC_RS06775, A1UC_RS09385, WP_000645420.1, A1UC_RS08765, WP_001538019.1, A1UC_RS00395, WP_001170681.1, A1UC_RS03175, A1UC_RS06000, A1UC_RS16985, A1UC_RS00400, WP_001330206.1, A1UC_RS07125, A1UC_RS07120, WP_001572154.1, A1UC_RS07130, WP_001179728.1, A1UC_RS06525, WP_001195407.1, A1UC_RS13760, WP_001289165.1, A1UC_RS09750, WP_000799956.1, WP_000858564.1, A1UC_RS06550, A1UC_RS22200, WP_001330611.1, A1UC_RS08950, WP_001149592.1, WP_000789981.1, A1UC_RS06495